One subsystem of AGORA 1.03 Proteus penneri ATCC 35198, a genome-scale metabolic model of Proteus penneri ATCC 35198: 13 reactions and 23 genes.

- 3-hydroxypropionate + NAD+ <-> H+ + 3-oxopropanoate + NADH in the cytosol. 3-Hydroxypropionate Dehydrogenase (EC 1.1.1.59), encoded by g.1703.peg.3670 or g.1703.peg.3000.
- CoA + 3-oxopropanoate + NADP+ -> Acetyl-CoA + CO2 + NADPH in the cytosol. 3-Oxopropanoate:NADP+ oxidoreductase (decarboxylating, CoA-acetylating) irreversible, encoded by g.1703.peg.1271.
- Malonyl-CoA + pyruvate <-> Acetyl-CoA + Oxaloacetate in the cytosol. Malonyl CoA pyruvate carboxytransferase, encoded by g.1703.peg.1736.
- H2O + Oxaloacetate + Propanoyl-CoA -> 2-methylcitrate(3-) + CoA + H+ in the cytosol. 2-Methylcitrate Synthase (EC 2.3.3.5), encoded by g.1703.peg.2167.
- (S)-methylmalonyl-CoA(5-) + pyruvate <-> Oxaloacetate + Propanoyl-CoA in the cytosol. S 2 Methyl 3 oxopropanoyl CoA pyruvate carboxyltransferase, encoded by g.1703.peg.1736.
- phosphate + Propanoyl-CoA -> CoA + Propanoyl phosphate in the cytosol. Phosphate acetyltransferase (EC 2.3.1.222, 2.3.1.8), encoded by g.1703.peg.2232 or g.1703.peg.2079 or g.1703.peg.2417.
- ADP + Propanoyl phosphate <-> ATP + propionate in the cytosol. Propionate kinase (EC 2.7.2.15), encoded by g.1703.peg.2575.
- ATP + CoA + propionate -> ADP + phosphate + Propanoyl-CoA in the cytosol. Acetate Coenzyme A Ligase (ADP-Forming) (EC 6.2.1.13), encoded by (g.1703.peg.234 or g.1703.peg.382 or g.1703.peg.28) and unknown gene.
- CoA + 3-oxopropanoate + NADP+ <-> H+ + Malonyl-CoA + NADPH in the cytosol. 3-Oxopropanoate:NADP+ oxidoreductase (decarboxylating, CoA-acetylating), encoded by (g.1703.peg.213 or g.1703.peg.3324) or g.1703.peg.1271.
- acetoacetate + ATP + CoA -> Acetoacetyl-CoA + AMP + Diphosphate in the cytosol. Acetoacetyl Coenzyme A:Acetate Coa-Transferase (EC 6.2.1.16), encoded by (g.1703.peg.2813 or g.1703.peg.4459 or g.1703.peg.2577 or g.1703.peg.2695) and unknown gene.
- (Z)-but-2-ene-1,2,3-tricarboxylate + H2O <-> (2S,3R)-3-hydroxybutane-1,2,3-tricarboxylate in the cytosol. 2-Methylisocitrate Dehydratase (EC 4.2.1.99), encoded by g.1703.peg.4253.
- 2-methyl-3-oxopropanoate + CoA + NAD+ -> H+ + (R)-methylmalonyl-CoA(5-) + NADH in the cytosol. malonate-semialdehyde dehydrogenase (acetylating), encoded by g.1703.peg.1271.
- 2-Oxobutanoate + CoA -> Formate + Propanoyl-CoA in the cytosol. 2-Oxobutanoate formate lyase (EC 2.3.1, 2.3.1.54), encoded by g.1703.peg.2953 or g.1703.peg.3176 or g.1703.peg.4708 or g.1703.peg.3813.

Subsystem: Propanoate metabolism